Threonine and Lysine Metabolism in Colwellia psychrerythraea GAB14E
Subsystem of EMBL GEMs Colwellia psychrerythraea GAB14E, a genome-scale metabolic model of Colwellia psychrerythraea GAB14E. It holds 13 reactions and 20 genes.
The model file names no subsystems; reactions are grouped by the subsystem or pathway that their identifiers have in BiGG, VMH, KEGG or MetaCyc, so a group may be only a fragment of its pathway.

1. Aspartate kinase (ASPK), EC 2.7.2.4
   L-Aspartate + ATP <=> 4-Phospho-L-aspartate + ADP  (cytosol)
   Genes: WP_033083395.1 or WP_033083697.1 or WP_033083790.1

2. Aspartate-semialdehyde dehydrogenase (ASAD), EC 1.2.1.11
   L-Aspartate 4-semialdehyde + NADP+ + Phosphate <=> 4-Phospho-L-aspartate + H+ + NADPH  (cytosol)
   Genes: WP_033081308.1

3. L-allo-threonine dehydrogenase (ATHRDHr), EC 1.1.1.381
   L-Allo-threonine + NADP+ <=> L-2-Amino-3-oxobutanoate + H+ + NADPH  (cytosol)
   Genes: WP_033082895.1 or WP_052093662.1

4. Homoserine dehydrogenase (NADPH) (HSDy), EC 1.1.1.3
   L-Homoserine + NADP+ <=> L-Aspartate 4-semialdehyde + H+ + NADPH  (cytosol)
   Genes: WP_033083395.1 or WP_033083790.1

5. Dihydrodipicolinate synthase (DHDPS)
   L-Aspartate 4-semialdehyde + Pyruvate => 2,3-Dihydrodipicolinate + H+ + 2 H2O  (cytosol)
   Genes: WP_033081230.1 or WP_033081654.1

6. Dihydrodipicolinate reductase (NADPH) (DHDPRy), EC 1.3.1.26
   2,3-Dihydrodipicolinate + H+ + NADPH => NADP+ + 2,3,4,5-Tetrahydrodipicolinate  (cytosol)
   Genes: WP_033081077.1

7. Tetrahydrodipicolinate succinylase (THDPS), EC 2.3.1.117
   H2O + Succinyl-CoA + 2,3,4,5-Tetrahydrodipicolinate => CoA + N-Succinyl-2-L-amino-6-oxoheptanedioate  (cytosol)
   Genes: WP_033080818.1

8. Succinyldiaminopimelate transaminase (SDPTA), EC 2.6.1.17
   2-Oxoglutarate + N-Succinyl-LL-2,6-diaminoheptanedioate <=> L-Glutamate + N-Succinyl-2-L-amino-6-oxoheptanedioate  (cytosol)
   Genes: WP_033081882.1

9. Homoserine kinase (HSK), EC 2.7.1.39
   ATP + L-Homoserine => ADP + H+ + O-Phospho-L-homoserine  (cytosol)
   Genes: WP_033083459.1

10. Threonine synthase (THRS), EC 4.2.3.1
   H2O + O-Phospho-L-homoserine => Phosphate + L-Threonine  (cytosol)
   Genes: WP_033083394.1

11. Succinyl-diaminopimelate desuccinylase (SDPDS), EC 3.5.1.18
   H2O + N-Succinyl-LL-2,6-diaminoheptanedioate => LL-2,6-Diaminoheptanedioate + Succinate  (cytosol)
   Genes: WP_033080656.1 or WP_033084456.1 or WP_081967908.1

12. Diaminopimelate epimerase (DAPE), EC 5.1.1.7
   LL-2,6-Diaminoheptanedioate <=> Meso-2,6-Diaminoheptanedioate  (cytosol)
   Genes: WP_033080495.1

13. Diaminopimelate decarboxylase (DAPDC), EC 4.1.1.20
   Meso-2,6-Diaminoheptanedioate + H+ => CO2 + L-Lysine  (cytosol)
   Genes: WP_033082751.1 or WP_033083029.1 or WP_081967744.1

Genes: WP_033081308.1, WP_033083395.1, WP_033083697.1, WP_033083790.1, WP_033082895.1, WP_052093662.1, WP_033082751.1, WP_033083029.1, WP_081967744.1, WP_033080495.1, WP_033081077.1, WP_033081230.1, WP_033081654.1, WP_033083459.1, WP_033080656.1, WP_033084456.1, WP_081967908.1, WP_033081882.1, WP_033080818.1, WP_033083394.1